Aminoacyl-tRNA biosynthesis - Oceanimonas sp. AH20CE76
KEGG pathway ocj00970
Organism: Oceanimonas sp. AH20CE76 (Prokaryotes > Bacteria > other Gammaproteobacteria > Oceanimonas)
Genes are placed on KEGG's reference pathway by orthology. The organism may not use every step.
Only part of this genome's gene assignments is listed here.
Class: Genetic Information Processing > Translation

Reactions:
  L-Tyrosine => L-Tyrosyl-tRNA(Tyr). ATP + L-Tyrosine + tRNA(Tyr) <=> AMP + Diphosphate + L-Tyrosyl-tRNA(Tyr) (R02918, EC 6.1.1.1). Catalysed by tyrosyl-tRNA synthetase: tyrS (N2M06_14625).
  L-Arginine => L-Arginyl-tRNA(Arg). ATP + L-Arginine + tRNA(Arg) <=> AMP + Diphosphate + L-Arginyl-tRNA(Arg) (R03646, EC 6.1.1.19). Catalysed by arginyl-tRNA synthetase: argS (N2M06_01270).
  L-Asparagine => L-Asparaginyl-tRNA(Asn). ATP + L-Asparagine + tRNA(Asn) <=> AMP + Diphosphate + L-Asparaginyl-tRNA(Asn) (R03648, EC 6.1.1.22). Catalysed by asparaginyl-tRNA synthetase: asnS (N2M06_09295).
  L-Cysteine => L-Cysteinyl-tRNA(Cys). ATP + L-Cysteine + tRNA(Cys) <=> AMP + Diphosphate + L-Cysteinyl-tRNA(Cys) (R03650, EC 6.1.1.16). Catalysed by cysteinyl-tRNA synthetase: cysS (N2M06_05555).
  L-Glutamine => Glutaminyl-tRNA. ATP + L-Glutamine + tRNA(Gln) <=> AMP + Diphosphate + Glutaminyl-tRNA (R03652, EC 6.1.1.18). Catalysed by glutaminyl-tRNA synthetase: glnS (N2M06_06745).
  Glycine => Glycyl-tRNA(Gly). ATP + Glycine + tRNA(Gly) <=> AMP + Diphosphate + Glycyl-tRNA(Gly) (R03654, EC 6.1.1.14). Catalysed by glycyl-tRNA synthetase alpha chain: glyQ (N2M06_15740); glycyl-tRNA synthetase beta chain: glyS (N2M06_15745).
  L-Isoleucine => L-Isoleucyl-tRNA(Ile). ATP + L-Isoleucine + tRNA(Ile) <=> AMP + Diphosphate + L-Isoleucyl-tRNA(Ile) (R03656, EC 6.1.1.5). Catalysed by isoleucyl-tRNA synthetase: ileS (N2M06_13330).
  L-Leucine => L-Leucyl-tRNA. ATP + L-Leucine + tRNA(Leu) <=> AMP + Diphosphate + L-Leucyl-tRNA (R03657, EC 6.1.1.4). Catalysed by leucyl-tRNA synthetase: leuS (N2M06_11650).
  L-Lysine => L-Lysyl-tRNA. ATP + L-Lysine + tRNA(Lys) <=> AMP + Diphosphate + L-Lysyl-tRNA (R03658, EC 6.1.1.6). Catalysed by lysyl-tRNA synthetase, class II: lysS (N2M06_03160).
  L-Methionyl-tRNA + 10-Formyltetrahydrofolate <=> Tetrahydrofolate + N-Formylmethionyl-tRNA (R03940, EC 2.1.2.9). Catalysed by methionyl-tRNA formyltransferase: fmt (N2M06_02345).
  L-Phenylalanine => L-Phenylalanyl-tRNA(Phe). ATP + L-Phenylalanine + tRNA(Phe) <=> AMP + Diphosphate + L-Phenylalanyl-tRNA(Phe) (R03660, EC 6.1.1.20). Catalysed by phenylalanyl-tRNA synthetase alpha chain: pheS (N2M06_07870); phenylalanyl-tRNA synthetase beta chain: pheT (N2M06_07865).
  L-Serine => L-Seryl-tRNA(Ser). ATP + L-Serine + tRNA(Ser) <=> AMP + Diphosphate + L-Seryl-tRNA(Ser) (R03662, EC 6.1.1.11). Catalysed by seryl-tRNA synthetase: serS (N2M06_10665).
  L-Threonine => L-Threonyl-tRNA(Thr). ATP + L-Threonine + tRNA(Thr) <=> AMP + Diphosphate + L-Threonyl-tRNA(Thr) (R03663, EC 6.1.1.3). Catalysed by threonyl-tRNA synthetase: thrS (N2M06_07890).
  L-Tryptophan => L-Tryptophanyl-tRNA(Trp). ATP + L-Tryptophan + tRNA(Trp) <=> AMP + Diphosphate + L-Tryptophanyl-tRNA(Trp) (R03664, EC 6.1.1.2). Catalysed by tryptophanyl-tRNA synthetase: trpS (N2M06_03690).
  L-Aspartate => L-Aspartyl-tRNA(Asp). tRNA(Asp) + L-Aspartate + ATP <=> L-Aspartyl-tRNA(Asp) + Diphosphate + AMP (R05577, EC 6.1.1.12). Catalysed by aspartyl-tRNA synthetase: aspS (N2M06_10100).
  L-Glutamate => L-Glutamyl-tRNA(Glu). tRNA(Glu) + L-Glutamate + ATP <=> L-Glutamyl-tRNA(Glu) + Diphosphate + AMP (R05578, EC 6.1.1.17). Catalysed by glutamyl-tRNA synthetase: gltX (N2M06_12405).
  L-Serine => L-Seryl-tRNA(Sec). ATP + L-Serine + tRNA(Sec) <=> AMP + Diphosphate + L-Seryl-tRNA(Sec) (R08218, EC 6.1.1.11). Catalysed by seryl-tRNA synthetase: serS.
  L-Seryl-tRNA(Sec) => L-Selenocysteinyl-tRNA(Sec). L-Seryl-tRNA(Sec) + Selenophosphoric acid <=> L-Selenocysteinyl-tRNA(Sec) + Orthophosphate (R08219, EC 2.9.1.1). Catalysed by L-seryl-tRNA(Ser) seleniumtransferase: selA (N2M06_02880).

Other genes on the map:
  N2M06_14815: tRNA-Trp [K14235]
  N2M06_04690: tRNA-Tyr [K14236]
